Cell Envelope Biosynthesis in an organism or community that the file does not name
Subsystem of SRR9219825.asm1 (Gibbons-Lab/2021_microbiome_course_data), a genome-scale metabolic model of an organism or community that the file does not name. It holds 48 reactions and 24 genes.
The model file names no subsystems; reactions are grouped by the subsystem or pathway that their identifiers have in BiGG, VMH, KEGG or MetaCyc, so a group may be only a fragment of its pathway.

reaction | equation | compartment | EC | gene rule | PMID
D-alanine-D-alanine ligase (reversible) | 2 D-Alanine + ATP <=> ADP + D-Alanyl-D-alanine + H+ + Phosphate | cytosol | 6.3.2.4 | k141_66_31 | -
UDP-N-acetylmuramoyl-L-alanyl-D-glutamyl-meso-2,6-diaminopimeloyl-D-alanyl-D-alanine synthetase | D-Alanyl-D-alanine + ATP + UDP-N-acetylmuramoyl-L-alanyl-D-gamma-glutamyl-meso-2,6-diaminopimelate => ADP + H+ + Phosphate + UDP-N-acetylmuramoyl-L-alanyl-D-glutamyl-meso-2,6-diaminopimeloyl-D-alanyl-D-alanine | cytosol | 6.3.2.10 | k141_51_133 | -
Phospho-N-acetylmuramoyl-pentapeptide-transferase (meso-2,6-diaminopimelate) | Undecaprenyl phosphate + UDP-N-acetylmuramoyl-L-alanyl-D-glutamyl-meso-2,6-diaminopimeloyl-D-alanyl-D-alanine => Undecaprenyl-diphospho-N-acetylmuramoyl-L-alanyl-D-glutamyl-meso-2,6-diaminopimeloyl-D-alanyl-D-alanine + UMP | cytosol | 2.7.8.13 | k141_51_132 | -
UDP-N-acetylglucosamine-N-acetylmuramyl-(pentapeptide)pyrophosphoryl-undecaprenol N-acetylglucosamine transferase | UDP-N-acetyl-D-glucosamine + Undecaprenyl-diphospho-N-acetylmuramoyl-L-alanyl-D-glutamyl-meso-2,6-diaminopimeloyl-D-alanyl-D-alanine => H+ + Undecaprenyl-diphospho-N-acetylmuramoyl-(N-acetylglucosamine)-L-ala-D-glu-meso-2,6-diaminopimeloyl-D-ala-D-ala + UDP | cytosol | 2.4.1.227 | k141_51_129 | -
Fatty-acid-CoA ligase (decanoate transport via vectoral Co-A coupling) | ATP [cytosol] + CoA [cytosol] + Decanoate (n-C10:0) [periplasm] + H+ [periplasm] => AMP [cytosol] + Decanoyl-CoA (n-C10:0CoA) [cytosol] + H+ [cytosol] + Diphosphate [cytosol] | several | - | k141_20_218 or k141_20_279 | -
Fatty-acid-CoA thioesterase (decanoate) | Decanoyl-CoA (n-C10:0CoA) + H2O => CoA + Decanoate (n-C10:0) + H+ | cytosol | 3.1.2.2 | k141_66_269 | -
Fatty-acid-CoA ligase (dodecanoate transport via vectoral Co-A coupling) | ATP [cytosol] + CoA [cytosol] + Dodecanoate (n-C12:0) [periplasm] + H+ [periplasm] => AMP [cytosol] + Dodecanoyl-CoA (n-C12:0CoA) [cytosol] + H+ [cytosol] + Diphosphate [cytosol] | several | - | k141_20_218 or k141_20_279 | -
Fatty-acid-CoA thioesterase (dodecanoate) | Dodecanoyl-CoA (n-C12:0CoA) + H2O => CoA + Dodecanoate (n-C12:0) + H+ | cytosol | 3.1.2.2 | k141_66_269 | -
Acyl-[acyl-carrier-protein] synthetase  (n-C12:0) | Acyl carrier protein + ATP + Dodecanoate (n-C12:0) => AMP + Dodecanoyl-ACP (n-C12:0ACP) + Diphosphate | cytosol | 6.2.1. | k141_59_75 | -
Fatty-acyl-ACP hydrolase | Dodecanoyl-ACP (n-C12:0ACP) + H2O => Acyl carrier protein + Dodecanoate (n-C12:0) + H+ | cytosol | 3.1.2.21 | k141_66_102 | -
Acyl-[acyl-carrier-protein] synthetase  (n-C14:1) | Acyl carrier protein + ATP + Tetradecenoate (n-C14:1) => AMP + Diphosphate + Cis-tetradec-7-enoyl-[acyl-carrier protein] (n-C14:1) | cytosol | 6.2.1.20 | k141_59_75 | -
Fatty-acyl-ACP hydrolase | H2O + Cis-tetradec-7-enoyl-[acyl-carrier protein] (n-C14:1) => Acyl carrier protein + H+ + Tetradecenoate (n-C14:1) | cytosol | 3.1.2.14 | k141_66_102 | -
Acyl-[acyl-carrier-protein] synthetase  (n-C16:1) | Acyl carrier protein + ATP + Hexadecenoate (n-C16:1) => AMP + Cis-hexadec-9-enoyl-[acyl-carrier protein] (n-C16:1) + Diphosphate | cytosol | - | k141_59_75 | -
Fatty-acyl-ACP hydrolase | H2O + Cis-hexadec-9-enoyl-[acyl-carrier protein] (n-C16:1) => Acyl carrier protein + H+ + Hexadecenoate (n-C16:1) | cytosol | 3.1.2.14 | k141_66_102 | -
Acyl-[acyl-carrier-protein] synthetase  (n-C8:0) | Acyl carrier protein + ATP + Octanoate (n-C8:0) => AMP + Octanoyl-ACP (n-C8:0ACP) + Diphosphate | cytosol | 6.2.1. | k141_59_75 | -
Fatty-acyl-ACP hydrolase | H2O + Octanoyl-ACP (n-C8:0ACP) => Acyl carrier protein + H+ + Octanoate (n-C8:0) | cytosol | 3.1.2.21 | - | -
Fatty-acid-CoA ligase (tetradecanoate transport via vectoral Co-A coupling) | ATP [cytosol] + CoA [cytosol] + H+ [periplasm] + Tetradecanoate (n-C14:0) [periplasm] => AMP [cytosol] + H+ [cytosol] + Diphosphate [cytosol] + Tetradecanoyl-CoA (n-C14:0CoA) [cytosol] | several | - | k141_20_218 or k141_20_279 | -
Fatty-acid-CoA thioesterase (tetradecanoate) | H2O + Tetradecanoyl-CoA (n-C14:0CoA) => CoA + H+ + Tetradecanoate (n-C14:0) | cytosol | 3.1.2.2 | k141_66_269 | -
Fatty-acid-CoA ligase (tetradecenoate transport via vectoral Co-A coupling) | ATP [cytosol] + CoA [cytosol] + H+ [periplasm] + Tetradecenoate (n-C14:1) [periplasm] => AMP [cytosol] + H+ [cytosol] + Diphosphate [cytosol] + Tetradecenoyl-CoA (n-C14:1CoA) [cytosol] | several | - | k141_20_218 or k141_20_279 | -
Fatty-acid-CoA thioesterase (tetradecenoate) | H2O + Tetradecenoyl-CoA (n-C14:1CoA) => CoA + H+ + Tetradecenoate (n-C14:1) | cytosol | - | k141_66_269 | -
Fatty-acid-CoA ligase (hexadecanoate transport via vectoral Co-A coupling) | ATP [cytosol] + CoA [cytosol] + H+ [periplasm] + Hexadecanoate (n-C16:0) [periplasm] => AMP [cytosol] + H+ [cytosol] + Palmitoyl-CoA (n-C16:0CoA) [cytosol] + Diphosphate [cytosol] | several | - | k141_20_218 or k141_20_279 | -
Fatty-acid-CoA thioesterase (hexadecanoate) | H2O + Palmitoyl-CoA (n-C16:0CoA) => CoA + H+ + Hexadecanoate (n-C16:0) | cytosol | 3.1.2.2, 3.1.2.22 | k141_66_269 | -
Fatty-acid-CoA ligase (hexadecenoate transport via vectoral Co-A coupling) | ATP [cytosol] + CoA [cytosol] + H+ [periplasm] + Hexadecenoate (n-C16:1) [periplasm] => AMP [cytosol] + H+ [cytosol] + Hexadecenoyl-CoA (n-C16:1CoA) [cytosol] + Diphosphate [cytosol] | several | - | k141_20_218 or k141_20_279 | -
Fatty-acid-CoA thioesterase (hexadecenoate) | H2O + Hexadecenoyl-CoA (n-C16:1CoA) => CoA + H+ + Hexadecenoate (n-C16:1) | cytosol | - | k141_66_269 | -
Fatty-acid-CoA ligase (octadecanoate transport via vectoral Co-A coupling) | ATP [cytosol] + CoA [cytosol] + H+ [periplasm] + Octadecanoate (n-C18:0) [periplasm] => AMP [cytosol] + H+ [cytosol] + Diphosphate [cytosol] + Stearoyl-CoA (n-C18:0CoA) [cytosol] | several | - | k141_20_218 or k141_20_279 | -
Fatty-acid-CoA thioesterase (octadecanoate) | H2O + Stearoyl-CoA (n-C18:0CoA) => CoA + H+ + Octadecanoate (n-C18:0) | cytosol | 3.1.2.2 | k141_66_269 | -
Fatty-acid-CoA ligase (octadecenoate transport via vectoral Co-A coupling) | ATP [cytosol] + CoA [cytosol] + H+ [periplasm] + Octadecenoate (n-C18:1) [periplasm] => AMP [cytosol] + H+ [cytosol] + Octadecenoyl-CoA (n-C18:1CoA) [cytosol] + Diphosphate [cytosol] | several | - | k141_20_218 or k141_20_279 | -
Fatty-acid-CoA thioesterase (octadecenoate) | H2O + Octadecenoyl-CoA (n-C18:1CoA) => CoA + H+ + Octadecenoate (n-C18:1) | cytosol | - | k141_66_269 | -
Fatty-acid-CoA ligase (hexanoate transport via vectoral Co-A coupling) | ATP [cytosol] + CoA [cytosol] + H+ [periplasm] + Hexanoate (n-C6:0) [periplasm] => AMP [cytosol] + H+ [cytosol] + Hexanoyl-CoA (n-C6:0CoA) [cytosol] + Diphosphate [cytosol] | several | - | k141_20_218 or k141_20_279 | -
Fatty-acid-CoA thioesterase (hexanoate) | H2O + Hexanoyl-CoA (n-C6:0CoA) => CoA + H+ + Hexanoate (n-C6:0) | cytosol | - | k141_66_269 | -
Fatty-acid-CoA ligase (octanoate transport via vectoral Co-A coupling) | ATP [cytosol] + CoA [cytosol] + H+ [periplasm] + Octanoate (n-C8:0) [periplasm] => AMP [cytosol] + H+ [cytosol] + Octanoyl-CoA (n-C8:0CoA) [cytosol] + Diphosphate [cytosol] | several | - | k141_20_218 or k141_20_279 | -
Fatty-acid-CoA thioesterase (octanoate) | H2O + Octanoyl-CoA (n-C8:0CoA) => CoA + H+ + Octanoate (n-C8:0) | cytosol | - | k141_66_269 | -
Glucosamine-1-phosphate N-acetyltransferase | Acetyl-CoA + D-Glucosamine 1-phosphate => N-Acetyl-D-glucosamine 1-phosphate + CoA + H+ | cytosol | 2.3.1.157, 2.3.1.4 | k141_20_212 | -
UDP-N-acetylglucosamine diphosphorylase | N-Acetyl-D-glucosamine 1-phosphate + H+ + UTP => Diphosphate + UDP-N-acetyl-D-glucosamine | cytosol | 2.7.7.23 | k141_20_212 | -
UDP-N-acetylglucosamine 1-carboxyvinyltransferase | Phosphoenolpyruvate + UDP-N-acetyl-D-glucosamine => Phosphate + UDP-N-acetyl-3-O-(1-carboxyvinyl)-D-glucosamine | cytosol | 2.5.1.7 | k141_66_28 | -
UDP-N-acetylenolpyruvoylglucosamine reductase | H+ + NADPH + UDP-N-acetyl-3-O-(1-carboxyvinyl)-D-glucosamine => NADP+ + UDP-N-acetylmuramate | cytosol | 1.3.1.98 | k141_66_141 | -
UDP-N-acetylmuramoyl-L-alanine synthetase | L-Alanine + ATP + UDP-N-acetylmuramate => ADP + H+ + Phosphate + UDP-N-acetylmuramoyl-L-alanine | cytosol | 6.3.2.8 | k141_47_54 or k141_51_128 | -
UDP-N-acetylmuramoyl-L-alanyl-D-glutamate synthetase | ATP + D-Glutamate + UDP-N-acetylmuramoyl-L-alanine => ADP + H+ + Phosphate + UDP-N-acetylmuramoyl-L-alanyl-D-glutamate | cytosol | 6.3.2.9 | k141_51_131 | -
UDP-N-acetylmuramoyl-L-alanyl-D-glutamyl-meso-2,6-diaminopimelate synthetase | Meso-2,6-Diaminoheptanedioate + ATP + UDP-N-acetylmuramoyl-L-alanyl-D-glutamate => ADP + H+ + Phosphate + UDP-N-acetylmuramoyl-L-alanyl-D-gamma-glutamyl-meso-2,6-diaminopimelate | cytosol | 6.3.2.13 | k141_51_114 or k141_51_131 or k141_51_133 | -
UTP-glucose-1-phosphate uridylyltransferase (irreversible) | D-Glucose 1-phosphate + H+ + UTP => Diphosphate + UDPglucose | cytosol | 2.7.7.64, 2.7.7.9 | k141_20_136 or k141_23_15 | -
Glutamine-fructose-6-phosphate transaminase | D-Fructose 6-phosphate + L-Glutamine => D-Glucosamine 6-phosphate + L-Glutamate | cytosol | 2.6.1.16 | k141_38_46 | -
Phosphoglucosamine mutase | D-Glucosamine 1-phosphate <=> D-Glucosamine 6-phosphate | cytosol | 5.4.2.10 | k141_63_3 | -
Glutamate racemase | D-Glutamate <=> L-Glutamate | cytosol | 5.1.1.3 | k141_51_209 | -
Mannose-1-phosphate guanylyltransferase (GDP) | GDP + H+ + D-Mannose 1-phosphate => GDP-D-mannose + Phosphate | cytosol | 2.7.7.22 | k141_20_287 | -
GDP-mannose mannosyl hydrolase | GDP-D-mannose + H2O => GDP + H+ + D-Mannose | cytosol | - | - | -
Myo-inositol 1-phosphatase | H2O + 1D-myo-Inositol 1-phosphate => Myo-Inositol + Phosphate | cytosol | 3.1.3.25 | k141_20_477 | -
Undecaprenyl-diphosphatase | H2O + Undecaprenyl diphosphate => H+ + Phosphate + Undecaprenyl phosphate | cytosol | - | k141_20_150 | -
Undecaprenyl-diphosphatase (periplasm) | H2O + Undecaprenyl diphosphate => H+ + Phosphate + Undecaprenyl phosphate | extracellular space | - | k141_20_150 | -

Genes: k141_59_75, k141_66_31, k141_66_102, k141_66_269, k141_20_218, k141_20_279, k141_20_212, k141_20_136, k141_23_15, k141_38_46, k141_51_209, k141_20_287, k141_20_477, k141_51_132, k141_63_3, k141_51_114, k141_51_131, k141_51_133, k141_66_28, k141_51_129, k141_47_54, k141_51_128, k141_66_141, k141_20_150